Fatty acid synthesis in Acinetobacter baumannii AB TG2031
Subsystem of AGORA2 Acinetobacter baumannii AB TG2031, a genome-scale metabolic model of Acinetobacter baumannii AB TG2031, version 2.01. It holds 131 reactions and 27 genes.

reaction | equation | compartment | EC | gene rule | PMID
10-methyl-trans-undec-2-enoyl-ACPNAD+ oxidoreductase (A-specific) | 10-methyl-trans-undec-2-enoyl-ACP + H+ + NADH -> 10-methyl-undecanoyl-ACP + NAD+ | cytosol | 1.3.1.9 | B777_RS0101130 | -
10-methyl-undecanoyl-ACPmalonyl-[acyl-carrier-protein] C-acyltransferase (decarboxylating) | 10-methyl-undecanoyl-ACP + H+ + Malonyl-[acyl-carrier protein] -> 12-methyl-3-oxo-tridecanoyl-ACP + acyl carrier protein + CO2 | cytosol | 2.3.1.41 | B777_RS0106955 and unknown gene | -
12-methyl-3-oxo-tridecanoyl-ACPNADP+ oxidoreductase | 12-methyl-3-oxo-tridecanoyl-ACP + H+ + NADPH <-> 12-methyl-3-hydroxy-tridecanoyl-ACP + NADP+ | cytosol | 1.1.1.100 | B777_RS0111950 or B777_RS0103125 or B777_RS0115790 or B777_RS0115855 or B777_RS0103585 or B777_RS0115140 or B777_RS0107180 or B777_RS0112165 | -
Fatty-acyl-ACP synthase (n-C14:0ACP), reversed | acyl carrier protein + CO2 + H2O + Myristoyl-ACP (n-C14:0ACP) + 2 NADP+ -> Dodecanoyl-ACP (n-C12:0ACP) + 3 H+ + Malonyl-[acyl-carrier protein] + 2 NADPH | cytosol | - | - | -
3-oxoacyl-[acyl-carrier-protein] synthase (n-C14:0) | Dodecanoyl-ACP (n-C12:0ACP) + H+ + Malonyl-[acyl-carrier protein] -> 3-Oxotetradecanoyl-[acyl-carrier protein] + acyl carrier protein + CO2 | cytosol | 2.3.1.41 | (unknown gene and B777_RS0106955) or B777_RS0102545 | -
3-oxoacyl-[acyl-carrier-protein] reductase (n-C14:0) | 3-Oxotetradecanoyl-[acyl-carrier protein] + H+ + NADPH <-> (R)-3-Hydroxytetradecanoyl-[acyl-carrier protein] + NADP+ | cytosol | 1.1.1.100 | B777_RS0103125 or B777_RS0111950 or B777_RS0115790 or B777_RS0115855 or B777_RS0115140 or B777_RS0103585 or B777_RS0107180 or B777_RS0112165 | -
3-hydroxyacyl-[acyl-carrier-protein] dehydratase (n-C14:0) | (R)-3-Hydroxytetradecanoyl-[acyl-carrier protein] -> H2O + trans-Tetradec-2-enoyl-[acyl-carrier protein] | cytosol | 4.2.1.59 | - | -
enoyl-[acyl-carrier-protein] reductase (NADH) (n-C14:0) | H+ + NADH + trans-Tetradec-2-enoyl-[acyl-carrier protein] -> Myristoyl-ACP (n-C14:0ACP) + NAD+ | cytosol | 1.3.1.9 | B777_RS0101130 | -
3-oxoacyl-[acyl-carrier-protein] synthase (n-C16:0) | H+ + Malonyl-[acyl-carrier protein] + Myristoyl-ACP (n-C14:0ACP) -> 3-Oxohexadecanoyl-[acyl-carrier protein] + acyl carrier protein + CO2 | cytosol | 2.3.1.41 | (unknown gene and B777_RS0106955) or B777_RS0102545 | -
3-oxoacyl-[acyl-carrier-protein] reductase (n-C16:0) | 3-Oxohexadecanoyl-[acyl-carrier protein] + H+ + NADPH <-> R-3-hydroxypalmitoyl-[acyl-carrier protein] + NADP+ | cytosol | 1.1.1.100 | B777_RS0115140 or B777_RS0103585 or B777_RS0107180 or B777_RS0112165 or B777_RS0115790 or B777_RS0111950 or B777_RS0103125 or B777_RS0115855 | -
3-oxoacyl-[acyl-carrier-protein] synthase (n-C10:0) | H+ + Malonyl-[acyl-carrier protein] + Octanoyl-ACP (n-C8:0ACP) -> 3-Oxodecanoyl-[acyl-carrier protein] + acyl carrier protein + CO2 | cytosol | 2.3.1.41 | (B777_RS0106955 and unknown gene) or B777_RS0102545 | -
3-oxoacyl-[acyl-carrier-protein] reductase (n-C10:0) | 3-Oxodecanoyl-[acyl-carrier protein] + H+ + NADPH <-> (R)-3-Hydroxydecanoyl-[acyl-carrier protein] + NADP+ | cytosol | 1.1.1.100 | B777_RS0103125 or B777_RS0111950 or B777_RS0115790 or B777_RS0115855 or B777_RS0115140 or B777_RS0103585 or B777_RS0107180 or B777_RS0112165 | -
3-hydroxyacyl-[acyl-carrier-protein] dehydratase (n-C10:0) | (R)-3-Hydroxydecanoyl-[acyl-carrier protein] -> H2O + trans-Dec-2-enoyl-[acyl-carrier protein] | cytosol | 4.2.1.59 | - | -
enoyl-[acyl-carrier-protein] reductase (NADH) (n-C10:0) | H+ + NADH + trans-Dec-2-enoyl-[acyl-carrier protein] -> Decanoyl-ACP (n-C10:0ACP) + NAD+ | cytosol | 1.3.1.9 | B777_RS0101130 | -
3-oxoacyl-[acyl-carrier-protein] synthase (n-C12:0) | Decanoyl-ACP (n-C10:0ACP) + H+ + Malonyl-[acyl-carrier protein] -> 3-Oxododecanoyl-[acyl-carrier protein] + acyl carrier protein + CO2 | cytosol | 2.3.1.41 | (B777_RS0106955 and unknown gene) or B777_RS0102545 | -
3-oxoacyl-[acyl-carrier-protein] reductase (n-C12:0) | 3-Oxododecanoyl-[acyl-carrier protein] + H+ + NADPH <-> (R)-3-Hydroxydodecanoyl-[acyl-carrier protein] + NADP+ | cytosol | 1.1.1.100 | B777_RS0115140 or B777_RS0103585 or B777_RS0107180 or B777_RS0112165 or B777_RS0103125 or B777_RS0111950 or B777_RS0115790 or B777_RS0115855 | -
3-hydroxyacyl-[acyl-carrier-protein] dehydratase (n-C12:0) | (R)-3-Hydroxydodecanoyl-[acyl-carrier protein] -> H2O + trans-Dodec-2-enoyl-[acyl-carrier protein] | cytosol | 4.2.1.59 | - | -
enoyl-[acyl-carrier-protein] reductase (NADH) (n-C12:0) | H+ + NADH + trans-Dodec-2-enoyl-[acyl-carrier protein] -> Dodecanoyl-ACP (n-C12:0ACP) + NAD+ | cytosol | 1.3.1.9 | B777_RS0101130 | -
10-methyl-dodecanoyl-ACPmalonyl-[acyl-carrier-protein] C-acyltransferase (decarboxylating) | 10-methyl-dodecanoyl-ACP + H+ + Malonyl-[acyl-carrier protein] -> 12-methyl-3-oxo-tetra-decanoyl-ACP + acyl carrier protein + CO2 | cytosol | 2.3.1.41 | B777_RS0106955 and unknown gene | -
12-methyl-3-oxo-tetra-decanoyl-ACPNADP+ oxidoreductase | 12-methyl-3-oxo-tetra-decanoyl-ACP + H+ + NADPH <-> 12-methyl-3-hydroxy-tetra-decanoyl-ACP + NADP+ | cytosol | 1.1.1.100 | B777_RS0115855 or B777_RS0111950 or B777_RS0115790 or B777_RS0103125 or B777_RS0112165 or B777_RS0107180 or B777_RS0103585 or B777_RS0115140 | -
12-methyl-3-hydroxy-tetra-decanoyl-ACP hydro-lyase | 12-methyl-3-hydroxy-tetra-decanoyl-ACP -> 12-methyl-trans-tetra-dec-2-enoyl-ACP + H2O | cytosol | 4.2.1.59 | - | -
12-methyl-trans-tetra-dec-2-enoyl-ACPNAD+ oxidoreductase (A-specific) | 12-methyl-trans-tetra-dec-2-enoyl-ACP + H+ + NADH -> 12-methyl-tetra-decanoyl-ACP + NAD+ | cytosol | 1.3.1.9 | B777_RS0101130 | -
12-methyl-tetra-decanoyl-ACPmalonyl-[acyl-carrier-protein] C-acyltransferase (decarboxylating) | 12-methyl-tetra-decanoyl-ACP + H+ + Malonyl-[acyl-carrier protein] -> 14-methyl-3-oxo-hexa-decanoyl-ACP + acyl carrier protein + CO2 | cytosol | 2.3.1.41 | unknown gene and B777_RS0106955 | -
14-methyl-3-oxo-hexa-decanoyl-ACPNADP+ oxidoreductase | 14-methyl-3-oxo-hexa-decanoyl-ACP + H+ + NADPH <-> 14-methyl-3-hydroxy-hexa-decanoyl-ACP + NADP+ | cytosol | 1.1.1.100 | B777_RS0115855 or B777_RS0111950 or B777_RS0115790 or B777_RS0103125 or B777_RS0115140 or B777_RS0103585 or B777_RS0112165 or B777_RS0107180 | -
14-methyl-3-hydroxy-hexa-decanoyl-ACP hydro-lyase | 14-methyl-3-hydroxy-hexa-decanoyl-ACP -> 14-methyl-trans-hexa-dec-2-enoyl-ACP + H2O | cytosol | 4.2.1.59 | - | -
14-methyl-trans-hexa-dec-2-enoyl-ACPNAD+ oxidoreductase (A-specific) | 14-methyl-trans-hexa-dec-2-enoyl-ACP + H+ + NADH -> 14-methyl-hexa-decanoyl-ACP + NAD+ | cytosol | 1.3.1.9 | B777_RS0101130 | -
11-methyl-dodecanoyl-ACPmalonyl-[acyl-carrier-protein] C-acyltransferase (decarboxylating) | 11-methyl-dodecanoyl-ACP + H+ + Malonyl-[acyl-carrier protein] -> 13-methyl-3-oxo-tetra-decanoyl-ACP + acyl carrier protein + CO2 | cytosol | 2.3.1.41 | B777_RS0106955 and unknown gene | -
13-methyl-3-oxo-tetra-decanoyl-ACPNADP+ oxidoreductase | 13-methyl-3-oxo-tetra-decanoyl-ACP + H+ + NADPH <-> 13-methyl-3-hydroxy-tetra-decanoyl-ACP + NADP+ | cytosol | 1.1.1.100 | B777_RS0115855 or B777_RS0111950 or B777_RS0103125 or B777_RS0115790 or B777_RS0103585 or B777_RS0115140 or B777_RS0112165 or B777_RS0107180 | -
13-methyl-3-hydroxy-tetra-decanoyl-ACP hydro-lyase | 13-methyl-3-hydroxy-tetra-decanoyl-ACP -> 13-methyl-trans-tetra-dec-2-enoyl-ACP + H2O | cytosol | 4.2.1.59 | - | -
13-methyl-trans-tetra-dec-2-enoyl-ACPNAD+ oxidoreductase (A-specific) | 13-methyl-trans-tetra-dec-2-enoyl-ACP + H+ + NADH -> 13-methyl-tetra-decanoyl-ACP + NAD+ | cytosol | 1.3.1.9 | B777_RS0101130 | -
13-methyl-tetra-decanoyl-ACPmalonyl-[acyl-carrier-protein] C-acyltransferase (decarboxylating) | 13-methyl-tetra-decanoyl-ACP + H+ + Malonyl-[acyl-carrier protein] -> 15-methyl-3-oxo-hexa-decanoyl-ACP + acyl carrier protein + CO2 | cytosol | 2.3.1.41 | B777_RS0106955 and unknown gene | -
15-methyl-3-oxo-hexa-decanoyl-ACPNADP+ oxidoreductase | 15-methyl-3-oxo-hexa-decanoyl-ACP + H+ + NADPH <-> 15-methyl-3-hydroxy-hexa-decanoyl-ACP + NADP+ | cytosol | 1.1.1.100 | B777_RS0115855 or B777_RS0103125 or B777_RS0115790 or B777_RS0111950 or B777_RS0112165 or B777_RS0107180 or B777_RS0115140 or B777_RS0103585 | -
15-methyl-3-hydroxy-hexa-decanoyl-ACP hydro-lyase | 15-methyl-3-hydroxy-hexa-decanoyl-ACP -> 15-methyl-trans-hexa-dec-2-enoyl-ACP + H2O | cytosol | 4.2.1.59 | - | -
15-methyl-trans-hexa-dec-2-enoyl-ACPNAD+ oxidoreductase (A-specific) | 15-methyl-trans-hexa-dec-2-enoyl-ACP + H+ + NADH -> 15-methyl-hexa-decanoyl-ACP + NAD+ | cytosol | 1.3.1.9 | B777_RS0101130 | -
12-methyl-tridecanoyl-ACPmalonyl-[acyl-carrier-protein] C-acyltransferase (decarboxylating) | 12-methyl-tridecanoyl-ACP + H+ + Malonyl-[acyl-carrier protein] -> 14-methyl-3-oxo-pentadecanoyl-ACP + acyl carrier protein + CO2 | cytosol | 2.3.1.41 | unknown gene and B777_RS0106955 | -
14-methyl-3-oxo-pentadecanoyl-ACPNADP+ oxidoreductase | 14-methyl-3-oxo-pentadecanoyl-ACP + H+ + NADPH <-> 14-methyl-3-hydroxy-pentadecanoyl-ACP + NADP+ | cytosol | 1.1.1.100 | B777_RS0103125 or B777_RS0111950 or B777_RS0115790 or B777_RS0115855 or B777_RS0115140 or B777_RS0103585 or B777_RS0107180 or B777_RS0112165 | -
3-oxoacyl-[acyl-carrier-protein] synthase (n-C18:0) | H+ + Malonyl-[acyl-carrier protein] + Palmitoyl-ACP (n-C16:0ACP) -> 3-Oxooctadecanoyl-[acyl-carrier protein] + acyl carrier protein + CO2 | cytosol | 2.3.1.41 | unknown gene and B777_RS0106955 | -
3-oxoacyl-[acyl-carrier-protein] reductase (n-C18:0) | 3-Oxooctadecanoyl-[acyl-carrier protein] + H+ + NADPH <-> (R)-3-Hydroxyoctadecanoyl-[acyl-carrier protein] + NADP+ | cytosol | 1.1.1.100 | B777_RS0111950 or B777_RS0115790 or B777_RS0103125 or B777_RS0115855 or B777_RS0107180 or B777_RS0112165 or B777_RS0115140 or B777_RS0103585 | -
3-hydroxyacyl-[acyl-carrier-protein] dehydratase (n-C18:0) | (R)-3-Hydroxyoctadecanoyl-[acyl-carrier protein] -> H2O + trans-octadec-2-enoyl-[acyl-carrier protein] | cytosol | 4.2.1.59 | - | -
enoyl-[acyl-carrier-protein] reductase (NADH) (n-C18:0) | H+ + NADH + trans-octadec-2-enoyl-[acyl-carrier protein] -> NAD+ + Octadecanoyl-ACP (n-C18:0ACP) | cytosol | 1.3.1.9 | B777_RS0101130 | -
2-methylpropionyl-ACPmalonyl-[acyl-carrier-protein] C-acyltransferase (decarboxylating) | 2-methylpropionyl-ACP,isobutyryl-ACP + H+ + Malonyl-[acyl-carrier protein] -> 4-methyl-3-oxo-pentanoyl-ACP + acyl carrier protein + CO2 | cytosol | 2.3.1.41 | unknown gene and B777_RS0106955 | -
4-methyl-3-oxo-pentanoyl-ACPNADP+ oxidoreductase | 4-methyl-3-oxo-pentanoyl-ACP + H+ + NADPH <-> 4-methyl-3-hydroxy-pentanoyl-ACP + NADP+ | cytosol | 1.1.1.100 | B777_RS0115855 or B777_RS0115790 or B777_RS0103125 or B777_RS0111950 or B777_RS0112165 or B777_RS0107180 or B777_RS0103585 or B777_RS0115140 | -
3-methylbutanoyl-ACPmalonyl-[acyl-carrier-protein] C-acyltransferase (decarboxylating) | 3-methylbutanoyl-ACP,isovaleryl-ACP + H+ + Malonyl-[acyl-carrier protein] -> 5-methyl-3-oxo-hexanoyl-ACP + acyl carrier protein + CO2 | cytosol | 2.3.1.41 | unknown gene and B777_RS0106955 | -
5-methyl-3-oxo-hexanoyl-ACPNADP+ oxidoreductase | 5-methyl-3-oxo-hexanoyl-ACP + H+ + NADPH <-> 5-methyl-3-hydroxy-hexanoyl-ACP + NADP+ | cytosol | 1.1.1.100 | B777_RS0115790 or B777_RS0103125 or B777_RS0111950 or B777_RS0115855 or B777_RS0103585 or B777_RS0115140 or B777_RS0107180 or B777_RS0112165 | -
5-methyl-3-hydroxy-hexanoyl-ACP hydro-lyase | 5-methyl-3-hydroxy-hexanoyl-ACP -> 5-methyl-trans-hex-2-enoyl-ACP + H2O | cytosol | 4.2.1.59 | - | -
5-methyl-trans-hex-2-enoyl-ACPNAD+ oxidoreductase (A-specific) | 5-methyl-trans-hex-2-enoyl-ACP + H+ + NADH -> 5-methyl-hexanoyl-ACP + NAD+ | cytosol | 1.3.1.9 | B777_RS0101130 | -
5-methyl-hexanoyl-ACPmalonyl-[acyl-carrier-protein] C-acyltransferase (decarboxylating) | 5-methyl-hexanoyl-ACP + H+ + Malonyl-[acyl-carrier protein] -> 7-methyl-3-oxo-octanoyl-ACP + acyl carrier protein + CO2 | cytosol | 2.3.1.41 | unknown gene and B777_RS0106955 | -
7-methyl-3-oxo-octanoyl-ACPNADP+ oxidoreductase | 7-methyl-3-oxo-octanoyl-ACP + H+ + NADPH <-> 7-methyl-3-hydroxy-octanoyl-ACP + NADP+ | cytosol | 1.1.1.100 | B777_RS0115855 or B777_RS0111950 or B777_RS0103125 or B777_RS0115790 or B777_RS0103585 or B777_RS0115140 or B777_RS0112165 or B777_RS0107180 | -
7-methyl-3-hydroxy-octanoyl-ACP hydro-lyase | 7-methyl-3-hydroxy-octanoyl-ACP -> 7-methyl-trans-oct-2-enoyl-ACP + H2O | cytosol | 4.2.1.59 | - | -
7-methyl-trans-oct-2-enoyl-ACPNAD+ oxidoreductase (A-specific) | 7-methyl-trans-oct-2-enoyl-ACP + H+ + NADH -> 7-methyl-octanoyl-ACP + NAD+ | cytosol | 1.3.1.9 | B777_RS0101130 | -
7-methyl-octanoyl-ACPmalonyl-[acyl-carrier-protein] C-acyltransferase (decarboxylating) | 7-methyl-octanoyl-ACP + H+ + Malonyl-[acyl-carrier protein] -> 9-methyl-3-oxo-decanoyl-ACP + acyl carrier protein + CO2 | cytosol | 2.3.1.41 | unknown gene and B777_RS0106955 | -
9-methyl-3-oxo-decanoyl-ACPNADP+ oxidoreductase | 9-methyl-3-oxo-decanoyl-ACP + H+ + NADPH <-> 9-methyl-3-hydroxy-decanoyl-ACP + NADP+ | cytosol | 1.1.1.100 | B777_RS0115790 or B777_RS0111950 or B777_RS0103125 or B777_RS0115855 or B777_RS0115140 or B777_RS0103585 or B777_RS0107180 or B777_RS0112165 | -
9-methyl-3-hydroxy-decanoyl-ACP hydro-lyase | 9-methyl-3-hydroxy-decanoyl-ACP -> 9-methyl-trans-dec-2-enoyl-ACP + H2O | cytosol | 4.2.1.59 | - | -
9-methyl-trans-dec-2-enoyl-ACPNAD+ oxidoreductase (A-specific) | 9-methyl-trans-dec-2-enoyl-ACP + H+ + NADH -> 9-methyl-decanoyl-ACP + NAD+ | cytosol | 1.3.1.9 | B777_RS0101130 | -
9-methyl-decanoyl-ACPmalonyl-[acyl-carrier-protein] C-acyltransferase (decarboxylating) | 9-methyl-decanoyl-ACP + H+ + Malonyl-[acyl-carrier protein] -> 11-methyl-3-oxo-dodecanoyl-ACP + acyl carrier protein + CO2 | cytosol | 2.3.1.41 | unknown gene and B777_RS0106955 | -
11-methyl-3-oxo-dodecanoyl-ACPNADP+ oxidoreductase | 11-methyl-3-oxo-dodecanoyl-ACP + H+ + NADPH <-> 11-methyl-3-hydroxy-dodecanoyl-ACP + NADP+ | cytosol | 1.1.1.100 | B777_RS0103585 or B777_RS0115140 or B777_RS0112165 or B777_RS0107180 or B777_RS0115855 or B777_RS0103125 or B777_RS0111950 or B777_RS0115790 | -
11-methyl-3-hydroxy-dodecanoyl-ACP hydro-lyase | 11-methyl-3-hydroxy-dodecanoyl-ACP -> 11-methyl-trans-dodec-2-enoyl-ACP + H2O | cytosol | 4.2.1.59 | - | -
11-methyl-trans-dodec-2-enoyl-ACPNAD+ oxidoreductase (A-specific) | 11-methyl-trans-dodec-2-enoyl-ACP + H+ + NADH -> 11-methyl-dodecanoyl-ACP + NAD+ | cytosol | 1.3.1.9 | B777_RS0101130 | -
4-methyl-3-oxo-hexanoyl-ACPmalonyl-[acyl-carrier-protein] C-acyltransferase (decarboxylating) | 2-methylbutanoyl-ACP,2-methylbutyryl-ACP + H+ + Malonyl-[acyl-carrier protein] -> 4-methyl-3-oxo-hexanoyl-ACP + acyl carrier protein + CO2 | cytosol | 2.3.1.41 | B777_RS0106955 and unknown gene | -
4-methyl-3-oxo-hexanoyl-ACPNADP+ oxidoreductase | 4-methyl-3-oxo-hexanoyl-ACP + H+ + NADPH <-> 4-methyl-3-hydroxy-hexanoyl-ACP + NADP+ | cytosol | 1.1.1.100 | B777_RS0115855 or B777_RS0111950 or B777_RS0115790 or B777_RS0103125 or B777_RS0112165 or B777_RS0107180 or B777_RS0103585 or B777_RS0115140 | -
4-methyl-3-hydroxy-hexanoyl-ACP hydro-lyase | 4-methyl-3-hydroxy-hexanoyl-ACP -> 4-methyl-trans-hex-2-enoyl-ACP + H2O | cytosol | 4.2.1.59 | - | -
4-methyl-trans-hex-2-enoyl-ACPNAD+ oxidoreductase (A-specific) | 4-methyl-trans-hex-2-enoyl-ACP + H+ + NADH -> 4-methyl-hexanoyl-ACP + NAD+ | cytosol | 1.3.1.9 | B777_RS0101130 | -
4-methyl-hexanoyl-ACPmalonyl-[acyl-carrier-protein] C-acyltransferase (decarboxylating) | 4-methyl-hexanoyl-ACP + H+ + Malonyl-[acyl-carrier protein] -> 6-methyl-3-oxo-octanoyl-ACP + acyl carrier protein + CO2 | cytosol | 2.3.1.41 | B777_RS0106955 and unknown gene | -
6-methyl-3-oxo-octanoyl-ACPNADP+ oxidoreductase | 6-methyl-3-oxo-octanoyl-ACP + H+ + NADPH <-> 6-methyl-3-hydroxy-octanoyl-ACP + NADP+ | cytosol | 1.1.1.100 | B777_RS0115140 or B777_RS0103585 or B777_RS0112165 or B777_RS0107180 or B777_RS0115855 or B777_RS0115790 or B777_RS0111950 or B777_RS0103125 | -
6-methyl-3-hydroxy-octanoyl-ACP hydro-lyase | 6-methyl-3-hydroxy-octanoyl-ACP -> 6-methyl-trans-oct-2-enoyl-ACP + H2O | cytosol | 4.2.1.59 | - | -
6-methyl-trans-oct-2-enoyl-ACPNAD+ oxidoreductase (A-specific) | 6-methyl-trans-oct-2-enoyl-ACP + H+ + NADH -> 6-methyl-octanoyl-ACP + NAD+ | cytosol | 1.3.1.9 | B777_RS0101130 | -
6-methyl-octanoyl-ACPmalonyl-[acyl-carrier-protein] C-acyltransferase (decarboxylating) | 6-methyl-octanoyl-ACP + H+ + Malonyl-[acyl-carrier protein] -> 8-methyl-3-oxo-decanoyl-ACP + acyl carrier protein + CO2 | cytosol | 2.3.1.41 | unknown gene and B777_RS0106955 | -
8-methyl-3-oxo-decanoyl-ACPNADP+ oxidoreductase | 8-methyl-3-oxo-decanoyl-ACP + H+ + NADPH <-> 8-methyl-3-hydroxy-decanoyl-ACP + NADP+ | cytosol | 1.1.1.100 | B777_RS0107180 or B777_RS0112165 or B777_RS0115140 or B777_RS0103585 or B777_RS0115790 or B777_RS0103125 or B777_RS0111950 or B777_RS0115855 | -
8-methyl-3-hydroxy-decanoyl-ACP hydro-lyase | 8-methyl-3-hydroxy-decanoyl-ACP -> 8-methyl-trans-dec-2-enoyl-ACP + H2O | cytosol | 4.2.1.59 | - | -
8-methyl-trans-dec-2-enoyl-ACPNAD+ oxidoreductase (A-specific) | 8-methyl-trans-dec-2-enoyl-ACP + H+ + NADH -> 8-methyl-decanoyl-ACP + NAD+ | cytosol | 1.3.1.9 | B777_RS0101130 | -
8-methyl-decanoyl-ACPmalonyl-[acyl-carrier-protein] C-acyltransferase (decarboxylating) | 8-methyl-decanoyl-ACP + H+ + Malonyl-[acyl-carrier protein] -> 10-methyl-3-oxo-dodecanoyl-ACP + acyl carrier protein + CO2 | cytosol | 2.3.1.41 | unknown gene and B777_RS0106955 | -
10-methyl-3-oxo-dodecanoyl-ACPNADP+ oxidoreductase | 10-methyl-3-oxo-dodecanoyl-ACP + H+ + NADPH <-> 10-methyl-3-hydroxy-dodecanoyl-ACP + NADP+ | cytosol | 1.1.1.100 | B777_RS0115855 or B777_RS0115790 or B777_RS0111950 or B777_RS0103125 or B777_RS0115140 or B777_RS0103585 or B777_RS0112165 or B777_RS0107180 | -
10-methyl-3-hydroxy-dodecanoyl-ACP hydro-lyase | 10-methyl-3-hydroxy-dodecanoyl-ACP -> 10-methyl-trans-dodec-2-enoyl-ACP + H2O | cytosol | 4.2.1.59 | - | -
10-methyl-trans-dodec-2-enoyl-ACPNAD+ oxidoreductase (A-specific) | 10-methyl-trans-dodec-2-enoyl-ACP + H+ + NADH -> 10-methyl-dodecanoyl-ACP + NAD+ | cytosol | 1.3.1.9 | B777_RS0101130 | -
4-methyl-pentanoyl-ACPmalonyl-[acyl-carrier-protein] C-acyltransferase (decarboxylating) | 4-methyl-pentanoyl-ACP + H+ + Malonyl-[acyl-carrier protein] -> 6-methyl-3-oxo-heptanoyl-ACP + acyl carrier protein + CO2 | cytosol | 2.3.1.41 | unknown gene and B777_RS0106955 | -
6-methyl-3-oxo-heptanoyl-ACPNADP+ oxidoreductase | 6-methyl-3-oxo-heptanoyl-ACP + H+ + NADPH <-> 6-methyl-3-hydroxy-heptanoyl-ACP + NADP+ | cytosol | 1.1.1.100 | B777_RS0107180 or B777_RS0112165 or B777_RS0115140 or B777_RS0103585 or B777_RS0111950 or B777_RS0103125 or B777_RS0115790 or B777_RS0115855 | -
3-oxoacyl-[acyl-carrier-protein] synthase (n-C6:0) | Butyryl-ACP (n-C4:0ACP) + H+ + Malonyl-[acyl-carrier protein] -> 3-Oxohexanoyl-[acyl-carrier protein] + acyl carrier protein + CO2 | cytosol | 2.3.1.41 | (unknown gene and B777_RS0106955) or B777_RS0102545 | -
3-oxoacyl-[acyl-carrier-protein] reductase (n-C6:0) | 3-Oxohexanoyl-[acyl-carrier protein] + H+ + NADPH <-> (R)-3-Hydroxyhexanoyl-[acyl-carrier protein] + NADP+ | cytosol | 1.1.1.100 | B777_RS0103125 or B777_RS0115790 or B777_RS0111950 or B777_RS0115855 or B777_RS0107180 or B777_RS0112165 or B777_RS0103585 or B777_RS0115140 | -
3-hydroxyacyl-[acyl-carrier-protein] dehydratase (n-C6:0) | (R)-3-Hydroxyhexanoyl-[acyl-carrier protein] -> H2O + trans-Hex-2-enoyl-[acyl-carrier protein] | cytosol | 4.2.1.59 | - | -
enoyl-[acyl-carrier-protein] reductase (NADH) (n-C6:0) | H+ + NADH + trans-Hex-2-enoyl-[acyl-carrier protein] -> Hexanoyl-ACP (n-C6:0ACP) + NAD+ | cytosol | 1.3.1.9 | B777_RS0101130 | -
3-oxoacyl-[acyl-carrier-protein] synthase (n-C8:0) | H+ + Hexanoyl-ACP (n-C6:0ACP) + Malonyl-[acyl-carrier protein] -> 3-Oxooctanoyl-[acyl-carrier protein] + acyl carrier protein + CO2 | cytosol | 2.3.1.41 | (B777_RS0106955 and unknown gene) or B777_RS0102545 | -
3-oxoacyl-[acyl-carrier-protein] reductase (n-C8:0) | 3-Oxooctanoyl-[acyl-carrier protein] + H+ + NADPH <-> (R)-3-Hydroxyoctanoyl-[acyl-carrier protein] + NADP+ | cytosol | 1.1.1.100 | B777_RS0112165 or B777_RS0107180 or B777_RS0103585 or B777_RS0115140 or B777_RS0115855 or B777_RS0111950 or B777_RS0103125 or B777_RS0115790 | -
3-hydroxyacyl-[acyl-carrier-protein] dehydratase (n-C8:0) | (R)-3-Hydroxyoctanoyl-[acyl-carrier protein] -> H2O + trans-Oct-2-enoyl-[acyl-carrier protein] | cytosol | 4.2.1.59 | - | -
enoyl-[acyl-carrier-protein] reductase (NADH) (n-C8:0) | H+ + NADH + trans-Oct-2-enoyl-[acyl-carrier protein] -> NAD+ + Octanoyl-ACP (n-C8:0ACP) | cytosol | 1.3.1.9 | B777_RS0101130 | -
6-methyl-heptanoyl-ACPmalonyl-[acyl-carrier-protein] C-acyltransferase (decarboxylating) | 6-methyl-heptanoyl-ACP + H+ + Malonyl-[acyl-carrier protein] -> 8-methyl-3-oxo-nonanoyl-ACP + acyl carrier protein + CO2 | cytosol | 2.3.1.41 | B777_RS0106955 and unknown gene | -
8-methyl-3-oxo-nonanoyl-ACPNADP+ oxidoreductase | 8-methyl-3-oxo-nonanoyl-ACP + H+ + NADPH <-> 8-methyl-3-hydroxy-nonanoyl-ACP + NADP+ | cytosol | 1.1.1.100 | B777_RS0115855 or B777_RS0103125 or B777_RS0111950 or B777_RS0115790 or B777_RS0103585 or B777_RS0115140 or B777_RS0112165 or B777_RS0107180 | -
8-methyl-nonanoyl-ACPmalonyl-[acyl-carrier-protein] C-acyltransferase (decarboxylating) | 8-methyl-nonanoyl-ACP + H+ + Malonyl-[acyl-carrier protein] -> 10-methyl-3-oxo-undecanoyl-ACP + acyl carrier protein + CO2 | cytosol | 2.3.1.41 | unknown gene and B777_RS0106955 | -
10-methyl-3-oxo-undecanoyl-ACPNADP+ oxidoreductase | 10-methyl-3-oxo-undecanoyl-ACP + H+ + NADPH <-> 10-methyl-3-hydroxy-undecanoyl-ACP + NADP+ | cytosol | 1.1.1.100 | B777_RS0115855 or B777_RS0115790 or B777_RS0111950 or B777_RS0103125 or B777_RS0112165 or B777_RS0107180 or B777_RS0115140 or B777_RS0103585 | -
beta-ketoacyl-ACP synthase | Acetyl-ACP + H+ + Malonyl-[acyl-carrier protein] -> acyl carrier protein + Acetoacetyl-ACP + CO2 | cytosol | 2.3.1.41 | (unknown gene and B777_RS0106955) or B777_RS0102545 | -
3-oxoacyl-[acyl-carrier-protein] reductase (n-C4:0) | Acetoacetyl-ACP + H+ + NADPH <-> (3R)-3-Hydroxyacyl-[acyl-carrier protein] + NADP+ | cytosol | 1.1.1.100 | B777_RS0115855 or B777_RS0103125 or B777_RS0111950 or B777_RS0115790 or B777_RS0115140 or B777_RS0103585 or B777_RS0112165 or B777_RS0107180 | -
3-hydroxyacyl-[acyl-carrier-protein] dehydratase (n-C4:0) | (3R)-3-Hydroxyacyl-[acyl-carrier protein] -> But-2-enoyl-[acyl-carrier protein] + H2O | cytosol | 4.2.1.59 | - | -
enoyl-[acyl-carrier-protein] reductase (NADH) (n-C4:0) | But-2-enoyl-[acyl-carrier protein] + H+ + NADH -> Butyryl-ACP (n-C4:0ACP) + NAD+ | cytosol | 1.3.1.9 | B777_RS0101130 | -
12-methyl-trans-tridec-2-enoyl-ACPNAD+ oxidoreductase (A-specific) | 12-methyl-trans-tridec-2-enoyl-ACP + H+ + NADH -> 12-methyl-tridecanoyl-ACP + NAD+ | cytosol | 1.3.1.9 | B777_RS0101130 | -
14-methyl-trans-pentadec-2-enoyl-ACPNAD+ oxidoreductase (A-specific) | 14-methyl-trans-pentadec-2-enoyl-ACP + H+ + NADH -> 14-methyl-pentadecanoyl-ACP + NAD+ | cytosol | 1.3.1.9 | B777_RS0101130 | -
enoyl-[acyl-carrier-protein] reductase (NADH) (n-C16:0) | H+ + NADH + trans-Hexadec-2-enoyl-[acyl-carrier protein] -> NAD+ + Palmitoyl-ACP (n-C16:0ACP) | cytosol | 1.3.1.9 | B777_RS0101130 | -
4-methyl-trans-pent-2-enoyl-ACPNAD+ oxidoreductase (A-specific) | 4-methyl-trans-pent-2-enoyl-ACP + H+ + NADH -> 4-methyl-pentanoyl-ACP + NAD+ | cytosol | 1.3.1.9 | B777_RS0101130 | -
6-methyl-trans-hept-2-enoyl-ACPNAD+ oxidoreductase (A-specific) | 6-methyl-trans-hept-2-enoyl-ACP + H+ + NADH -> 6-methyl-heptanoyl-ACP + NAD+ | cytosol | 1.3.1.9 | B777_RS0101130 | -
8-methyl-trans-non-2-enoyl-ACPNAD+ oxidoreductase (A-specific) | 8-methyl-trans-non-2-enoyl-ACP + H+ + NADH -> 8-methyl-nonanoyl-ACP + NAD+ | cytosol | 1.3.1.9 | B777_RS0101130 | -
3-hydroxyacyl-CoA dehydratase (3-hydroxyisobutyryl-CoA) | 2-Methylprop-2-enoyl-CoA + H2O -> (S)-3-Hydroxyisobutyryl-CoA | cytosol | 4.2.1.17 | B777_RS0101415 or B777_RS0100395 or B777_RS0115925 or B777_RS0113340 or B777_RS0110740 | -
2-Methylprop-2-enoyl-CoA (2-Methylbut-2-enoyl-CoA) | 2-methylcrotonoyl-CoA(4-) + H2O <-> (2S,3S)-3-hydroxy-2-methylbutanoyl-CoA(4-) | cytosol | 4.2.1.17 | (B777_RS0115925 or B777_RS0101415 or B777_RS0100395 or B777_RS0110740 or B777_RS0113340) or B777_RS0103880 | -
3-hydroxyacyl-CoA dehydrogenase (2-Methylacetoacetyl-CoA) | (2S,3S)-3-hydroxy-2-methylbutanoyl-CoA(4-) + NAD+ <-> 2-methylacetoacetyl-CoA(4-) + H+ + NADH | cytosol | 1.1.1.35 | (B777_RS0103880 or B777_RS0106485 or B777_RS0108305 or B777_RS0110740) and B777_RS0103880 | -
Fatty-Acid- Coenzyme A Ligase (Tetradecanoate) | ATP + CoA + tetradecanoate (n-C14:0) -> AMP + Diphosphate + Tetradecanoyl-CoA (n-C14:0CoA) | cytosol | 6.2.1.3 | B777_RS0109185 or B777_RS0111210 | -
C160 Fatty Acid Activation | ATP + CoA + Hexadecanoate (n-C16:0) -> AMP + Palmitoyl-CoA (n-C16:0CoA) + Diphosphate | cytosol | 6.2.1.3 | B777_RS0109185 or B777_RS0111210 | -
Fatty-Acid- Coenzyme A Ligase (Hexadecenoate) | ATP + CoA + Hexadecenoate (n-C16:1) <-> AMP + Hexadecenoyl-CoA (n-C16:1CoA) + Diphosphate | cytosol | - | B777_RS0109185 or B777_RS0111210 | -
C180 Fatty Acid Activation | ATP + CoA + octadecanoate (n-C18:0) -> AMP + Diphosphate + Stearoyl-CoA (n-C18:0CoA) | cytosol | 6.2.1.3 | B777_RS0111210 or B777_RS0109185 | -
C181 Fatty Acid Activation | ATP + CoA + octadecenoate (n-C18:1) -> AMP + Octadecenoyl-CoA (n-C18:1CoA) + Diphosphate | cytosol | 6.2.1.3 | B777_RS0111210 or B777_RS0109185 | -
fatty-acid--CoA ligase (ANTEISO15) | ATP + CoA + Fatty acid (Anteiso-C15:0) <-> fa4coa,Anteiso-C15:0 CoA Anteisopentadecanoyl-CoA + AMP + Diphosphate | cytosol | 6.2.1.3 | B777_RS0111210 or B777_RS0109185 | -
fatty-acid--CoA ligase (ANTEISO17) | ATP + CoA + Fatty acid (Anteiso-C17:0) <-> fa12coa,Anteiso-C17:0 CoA Anteisoheptadecanoyl-CoA + AMP + Diphosphate | cytosol | 6.2.1.3 | B777_RS0109185 or B777_RS0111210 | -
fatty-acid--CoA ligase (ISO14) | ATP + CoA + Fatty acid (Iso-C14:0) <-> AMP + fa1coa,Iso-C14:0 CoA Isotetradecanoyl-CoA + Diphosphate | cytosol | 6.2.1.3 | B777_RS0111210 or B777_RS0109185 | -
fatty-acid--CoA ligase (ISO15) | ATP + CoA + Fatty acid (Iso-C15:0) <-> AMP + fa3coa,Iso-C15:0 CoA Isopentadecanoyl-CoA + Diphosphate | cytosol | 6.2.1.3 | B777_RS0111210 or B777_RS0109185 | -
fatty-acid--CoA ligase (ISO16) | ATP + CoA + Fatty acid (iso-C16:0) <-> AMP + fa6coa,Iso-C16:0 CoA Isohexadecanoyl-CoA + Diphosphate | cytosol | 6.2.1.3 | B777_RS0111210 or B777_RS0109185 | -
fatty-acid--CoA ligase (ISO17) | ATP + CoA + Fatty acid (Iso-C17:0) <-> AMP + fa11coa, Iso-C17:0 CoA Isoheptadecanoyl-CoA + Diphosphate | cytosol | 6.2.1.3 | B777_RS0111210 or B777_RS0109185 | -
3-hydroxyacyl-CoA dehydrogenase (acetoacetyl-CoA) | Acetoacetyl-CoA + H+ + NADH <-> (S)-3-hydroxybutanoyl-CoA(4-) + NAD+ | cytosol | 1.1.1.35 | (B777_RS0110740 or B777_RS0103880 or B777_RS0108305 or B777_RS0106485) and B777_RS0103880 | -
3-hydroxyacyl-CoA dehydratase (3-hydroxybutanoyl-CoA) | (S)-3-hydroxybutanoyl-CoA(4-) <-> crotonoyl-CoA(4-) + H2O | cytosol | 4.2.1.17 | B777_RS0101415 or B777_RS0100395 or B777_RS0115925 or B777_RS0113340 or B777_RS0110740 | -
3-hydroxyacyl-CoA dehydrogenase (3-oxohexanoyl-CoA) | 3-Oxohexanoyl-CoA + H+ + NADH <-> (S)-3-Hydroxyhexanoyl-CoA + NAD+ | cytosol | 1.1.1.35 | B777_RS0103880 and (B777_RS0103880 or B777_RS0108305 or B777_RS0106485 or B777_RS0110740) | -
3-hydroxyacyl-CoA dehydrogenase (3-oxooctanoyl-CoA) | 3-Oxooctanoyl-CoA + H+ + NADH <-> (S)-3-Hydroxyoctanoyl-CoA + NAD+ | cytosol | 1.1.1.35 | B777_RS0103880 and (B777_RS0103880 or B777_RS0108305 or B777_RS0106485 or B777_RS0110740) | -
3-hydroxyacyl-CoA dehydratase (3-hydroxyoctanoyl-CoA) | (S)-3-Hydroxyoctanoyl-CoA <-> H2O + trans-Oct-2-enoyl-CoA | cytosol | 4.2.1.17 | B777_RS0115925 or B777_RS0101415 or B777_RS0100395 or B777_RS0110740 or B777_RS0113340 | -
acyl-CoA dehydrogenase (octanoyl-CoA), reversed | H+ + NADH + trans-Oct-2-enoyl-CoA -> NAD+ + Octanoyl-CoA (n-C8:0CoA) | cytosol | 1.3.8.7, 1.3.8.8 | B777_RS0115210 or B777_RS0113235 or B777_RS0112520 or B777_RS0113375 or B777_RS0112805 or B777_RS0110140 | -
3-hydroxyacyl-CoA dehydrogenase (3-oxodecanoyl-CoA) | 3-Oxodecanoyl-CoA + H+ + NADH <-> (S)-3-Hydroxydecanoyl-CoA + NAD+ | cytosol | 1.1.1.35 | (B777_RS0110740 or B777_RS0108305 or B777_RS0106485 or B777_RS0103880) and B777_RS0103880 | -
3-hydroxyacyl-CoA dehydratase (3-hydroxydecanoyl-CoA) | (S)-3-Hydroxydecanoyl-CoA <-> trans-Dec-2-enoyl-CoA + H2O | cytosol | 4.2.1.17 | B777_RS0100395 or B777_RS0101415 or B777_RS0115925 or B777_RS0110740 or B777_RS0113340 | -
acyl-CoA dehydrogenase (decanoyl-CoA), reversed | trans-Dec-2-enoyl-CoA + H+ + NADH -> Decanoyl-CoA (n-C10:0CoA) + NAD+ | cytosol | 1.3.8.7, 1.3.8.8 | B777_RS0112805 or B777_RS0113375 or B777_RS0112520 or B777_RS0115210 or B777_RS0113235 or B777_RS0110140 | -
3-hydroxyacyl-CoA dehydrogenase (3-oxododecanoyl-CoA) | 3-Oxododecanoyl-CoA + H+ + NADH <-> (S)-3-Hydroxydodecanoyl-CoA + NAD+ | cytosol | 1.1.1.35 | (B777_RS0110740 or B777_RS0103880 or B777_RS0108305 or B777_RS0106485) and B777_RS0103880 | -
3-hydroxyacyl-CoA dehydratase (3-hydroxydodecanoyl-CoA) | (S)-3-Hydroxydodecanoyl-CoA <-> trans-Dodec-2-enoyl-CoA + H2O | cytosol | 4.2.1.17 | B777_RS0101415 or B777_RS0100395 or B777_RS0115925 or B777_RS0110740 or B777_RS0113340 | -
acyl-CoA dehydrogenase (dodecanoyl-CoA), reversed | trans-Dodec-2-enoyl-CoA + H+ + NADH -> Dodecanoyl-CoA (n-C12:0CoA) + NAD+ | cytosol | 1.3.8.7, 1.3.8.8 | B777_RS0110140 or B777_RS0112805 or B777_RS0113375 or B777_RS0112520 or B777_RS0113235 or B777_RS0115210 | -
3-hydroxyacyl-CoA dehydrogenase (3-oxotetradecanoyl-CoA) | 3-Oxotetradecanoyl-CoA + H+ + NADH <-> (S)-3-Hydroxytetradecanoyl-CoA + NAD+ | cytosol | 1.1.1.35 | B777_RS0103880 and (B777_RS0108305 or B777_RS0106485 or B777_RS0103880 or B777_RS0110740) | -
3-hydroxyacyl-CoA dehydratase (3-hydroxytetradecanoyl-CoA) | (S)-3-Hydroxytetradecanoyl-CoA <-> H2O + trans-Tetradec-2-enoyl-CoA | cytosol | 4.2.1.17 | B777_RS0115925 or B777_RS0100395 or B777_RS0101415 or B777_RS0113340 or B777_RS0110740 | -
acyl-CoA dehydrogenase (tetradecanoyl-CoA), reversed | H+ + NADH + trans-Tetradec-2-enoyl-CoA -> NAD+ + Tetradecanoyl-CoA (n-C14:0CoA) | cytosol | 1.3.8.7, 1.3.8.8 | B777_RS0110140 or B777_RS0113235 or B777_RS0115210 or B777_RS0112805 or B777_RS0112520 or B777_RS0113375 | -
3-hydroxyacyl-CoA dehydrogenase (3-oxohexadecanoyl-CoA) | 3-oxopalmitoyl-CoA(4-) + H+ + NADH <-> (S)-3-Hydroxyhexadecanoyl-CoA + NAD+ | cytosol | 1.1.1.35 | B777_RS0103880 and (B777_RS0108305 or B777_RS0106485 or B777_RS0103880 or B777_RS0110740) | -
3-hydroxyacyl-CoA dehydratase (3-hydroxyhexadecanoyl-CoA) | (S)-3-Hydroxyhexadecanoyl-CoA <-> H2O + trans-Hexadec-2-enoyl-CoA | cytosol | 4.2.1.17 | B777_RS0101415 or B777_RS0100395 or B777_RS0115925 or B777_RS0110740 or B777_RS0113340 | -
acyl-CoA dehydrogenase (hexadecanoyl-CoA), irreversible | H+ + trans-Hexadec-2-enoyl-CoA + NADH -> NAD+ + Palmitoyl-CoA (n-C16:0CoA) | cytosol | 1.3.8.7, 1.3.8.8 | B777_RS0110140 or B777_RS0112805 or B777_RS0112520 or B777_RS0113375 or B777_RS0115210 or B777_RS0113235 | -
3-hydroxyadipyl-CoA dehydrogenase (NADH) | (3S)-3-Hydroxyadipyl-CoA + NAD+ -> H+ + NADH + 3-Oxoadipyl-CoA | cytosol | 1.1.1.35 | B777_RS0103880 and (B777_RS0106485 or B777_RS0108305 or B777_RS0103880 or B777_RS0110740) | -

Genes: B777_RS0103125, B777_RS0111950, B777_RS0115790, B777_RS0115855, B777_RS0115140, B777_RS0103585, B777_RS0107180, B777_RS0112165, B777_RS0106955, B777_RS0102545, B777_RS0115210, B777_RS0113235, B777_RS0112520, B777_RS0113375, B777_RS0112805, B777_RS0110140, B777_RS0101130, B777_RS0101415, B777_RS0100395, B777_RS0115925, B777_RS0113340, B777_RS0110740, B777_RS0103880, B777_RS0109185, B777_RS0111210, B777_RS0108305, B777_RS0106485